One subsystem of Automatically generated model for Zebrafish-Liver-wt - Zebrafish-Liver-wt (SimonLammmm/ad-pd-retinoid), a genome-scale metabolic model of an organism or community that the file does not name: 8 reactions.
The model file names no subsystems; reactions are grouped by the subsystem or pathway that their identifiers have in BiGG, VMH, KEGG or MetaCyc, so a group may be only a fragment of its pathway.

reaction | equation | compartment | EC | gene rule | PMID
L-Glutamine amidohydrolase [mitochondria] | H2O + L-Glutamine -> Ammonia + L-Glutamate | mitochondrial matrix | 3.5.1.2 | - | -
L-Glutamate:NADP+ oxidoreductase (deaminating) [mitochondria] | H2O + NADP+ + L-Glutamate -> NADPH + Ammonia + 2-Oxoglutarate + H+ | mitochondrial matrix | 1.4.1.3 | - | -
4-aminobutanoate:2-oxoglutarate aminotransferase [mitochondria] | 2-Oxoglutarate + 4-Aminobutanoate <-> L-Glutamate + Succinic semialdehyde | mitochondrial matrix | 2.6.1.19 | - | -
Succinate-semialdehyde:NAD+ oxidoreductase [mitochondria] | H2O + NAD+ + Succinic semialdehyde -> NADH + Succinate + H+ | mitochondrial matrix | 1.2.1.24 | - | -
(S)-1-pyrroline-5-carboxylate:NAD+ oxidoreductase [mitochondria] | 2 H2O + NAD+ + 1-Pyrroline-5-carboxylate -> NADH + L-Glutamate + H+ | mitochondrial matrix | 1.5.1.12 | - | -
L-Glutamate:ammonia ligase (ADP-forming) [cytosol] | ATP + Ammonia + L-Glutamate -> ADP + Phosphate + L-Glutamine | cytoplasm | 6.3.1.2 | - | -
L-Glutamine amidohydrolase [cytosol] | H2O + L-Glutamine -> Ammonia + L-Glutamate | cytoplasm | 6.3.5.5, 6.3.5.4 | - | -
L-glutamate 1-carboxy-lyase (4-aminobutanoate-forming) [plasma membrane] | L-Glutamate + H+ -> CO2 + 4-Aminobutanoate | cytoplasm | 4.1.1.15 | - | -

Subsystem: Glutamate metabolism